# Cardiolipin Biosynthesis CL(i-12:0/18:2(9Z,11Z)/i-17:0/a-25:0) (SMP0049325, PW050233)

Organism: Homo sapiens
Category: Disease

## Description
Cardiolipin (CL) is an important component of the inner mitochondrial membrane where it constitutes about 20% of the total lipid composition. It is essential for the optimal function of numerous enzymes that are involved in mitochondrial energy metabolism. (Wikipedia) Cardiolipin biosynthesis occurs mainly in the mitochondria, but there also exists an alternative synthesis route for CDP-diacylglycerol that takes place in the endoplasmic reticulum. This second route may supplement this pathway. All membrane-localized enzymes are coloured dark green in the image. First, dihydroxyacetone phosphate (or glycerone phosphate) from glycolysis is used by the cytosolic enzyme glycerol-3-phosphate dehydrogenase [NAD(+)] to synthesize sn-glycerol 3-phosphate. Second, the mitochondrial outer membrane enzyme glycerol-3-phosphate acyltransferase esterifies an acyl-group to the sn-1 position of sn-glycerol 3-phosphate to form 1-acyl-sn-glycerol 3-phosphate (lysophosphatidic acid or LPA). Third, the enzyme 1-acyl-sn-glycerol-3-phosphate acyltransferase converts LPA into phosphatidic acid (PA or 1,2-diacyl-sn-glycerol 3-phosphate) by esterifying an acyl-group to the sn-2 position of the glycerol backbone. PA is then transferred to the inner mitochondrial membrane to continue cardiolipin synthesis. Fourth, magnesium-dependent phosphatidate cytidylyltransferase catalyzes the conversion of PA into CDP-diacylglycerol. Fifth, CDP-diacylglycerol--glycerol-3-phosphate 3-phosphatidyltransferase synthesizes phosphatidylglycerophosphate (PGP). Sixth, phosphatidylglycerophosphatase and protein-tyrosine phosphatase dephosphorylates PGP to form phosphatidylglycerol (PG). Last, cardiolipin synthase catalyzes the synthesis of cardiolipin by transferring a phosphatidyl group from a second CDP-diacylglycerol to PG. It requires a divalent metal cation cofactor. Newly synthesized cardiolipins undergo remodeling, a process carried out by the enzyme tafazzin. A mutated tafazzin gene disrupts this post-synthetic remodeling and causes Barth syndrome (BTHS), an X-linked human disease (PMID: 16973164). BTHS patients seem to lack acyl specificity and consequently, many potential cardiolipin species can exist (PMID: 16226238).

## Proteins
Phosphatidate cytidylyltransferase 2 (CDS2, O95674); Cardiolipin synthase (CRLS1, Q9UJA2); CDP-diacylglycerol--glycerol-3-phosphate 3-phosphatidyltransferase, mitochondrial (PGS1, Q32NB8); Glycerol-3-phosphate acyltransferase 1, mitochondrial (GPAM, Q9HCL2); Glycerol-3-phosphate dehydrogenase [NAD(+)], cytoplasmic (GPD1, P21695); Phosphatidylglycerophosphatase and protein-tyrosine phosphatase 1 (PTPMT1, Q8WUK0); 1-acyl-sn-glycerol-3-phosphate acyltransferase epsilon (AGPAT5, Q9NUQ2)

## Metabolites
(9Z,11Z)-Octadecadienoyl-CoA; CDP-DG(i-12:0/18:2(9Z,11Z)); CDP-DG(i-17:0/a-25:0); CL(i-12:0/18:2(9Z,11Z)/i-17:0/a-25:0); Coenzyme A; Cytidine monophosphate; Cytidine triphosphate; Dihydroxyacetone phosphate; Glycerol 3-phosphate; Hydrogen Ion; Isododecanoyl-CoA; LPA(i-12:0/0:0); NAD; NADH; PA(i-12:0/18:2(9Z,11Z)); PG(i-12:0/18:2(9Z,11Z)); PGP(i-12:0/18:2(9Z,11Z)); Phosphate; Pyrophosphate; Water

## Steps
1. NADH + Dihydroxyacetone phosphate + Hydrogen Ion => NAD + Glycerol 3-phosphate; enzyme: Glycerol-3-phosphate dehydrogenase [NAD(+)], cytoplasmic (GPD1)
2. Isododecanoyl-CoA + Glycerol 3-phosphate => Coenzyme A + LPA(i-12:0/0:0); enzyme: Glycerol-3-phosphate acyltransferase 1, mitochondrial (GPAM)
3. LPA(i-12:0/0:0) + (9Z,11Z)-Octadecadienoyl-CoA => Coenzyme A + PA(i-12:0/18:2(9Z,11Z)); enzyme: 1-acyl-sn-glycerol-3-phosphate acyltransferase epsilon (AGPAT5)
4. Cytidine triphosphate + PA(i-12:0/18:2(9Z,11Z)) => CDP-DG(i-12:0/18:2(9Z,11Z)) + Pyrophosphate; enzyme: Phosphatidate cytidylyltransferase 2 (CDS2); EC 2.7.7.41
5. CDP-DG(i-12:0/18:2(9Z,11Z)) + Glycerol 3-phosphate => Cytidine monophosphate + PGP(i-12:0/18:2(9Z,11Z)); enzyme: CDP-diacylglycerol--glycerol-3-phosphate 3-phosphatidyltransferase, mitochondrial (PGS1); EC 2.7.8.5
6. PGP(i-12:0/18:2(9Z,11Z)) + Water => PG(i-12:0/18:2(9Z,11Z)) + Phosphate; enzyme: Phosphatidylglycerophosphatase and protein-tyrosine phosphatase 1 (PTPMT1)
7. PG(i-12:0/18:2(9Z,11Z)) + CDP-DG(i-17:0/a-25:0) => Cytidine monophosphate + CL(i-12:0/18:2(9Z,11Z)/i-17:0/a-25:0); enzyme: Cardiolipin synthase (CRLS1)

## Linked pathways
Glycolysis via Dihydroxyacetone phosphate

## References
PMID 16678169, PMID 21173190, PMID 22409430, PMID 18238778, PMID 16460752, PMID 24549054, PMID 7772607, PMID 14702039, PMID 17974005